EMBL GEMs Streptomyces albus DSM 41398: Aromatic Compound degradation
Organism: Streptomyces albus DSM 41398
7 reactions and 5 genes.
The model file names no subsystems; reactions are grouped by the subsystem or pathway that their identifiers have in BiGG, VMH, KEGG or MetaCyc, so a group may be only a fragment of its pathway.

1. Benzyl alcohol dehydrogenase (BZALDH), EC 1.1.1.90
   NAD+ + Benzyl alcohol <-> H+ + NADH + Benzaldehyde  (cytosol)
   Genes: WP_040246058.1 or WP_040255419.1

2. Benzaldehyde dehydrogenase (BZDH), EC 1.2.1.29
   H2O + NAD+ + Benzaldehyde -> 2 H+ + NADH + Benzoate  (cytosol)
   Genes: WP_040250031.1

3. Benzoate CoA ligase (BCOALIG), EC 6.2.1.25
   ATP + CoA + 4 H+ + Benzoate -> AMP + Diphosphate + Benzoyl-CoA  (cytosol)
   Genes: WP_040252203.1

4. Succinyl:benzoate CoA transferase (SUCBZT1)
   4 H+ + Succinyl-CoA + Benzoate <-> Succinate + Benzoyl-CoA  (cytosol)
   Genes: WP_040255456.1

5. Succinyl:4-hydroxybenzoate CoA transferase (SUCBZT2)
   4-Hydroxybenzoate + Succinyl-CoA <-> Succinate + 4 hydroxybenoyl CoA  (cytosol)
   Genes: WP_040255456.1

6. VNDH 2 (VNDH_2), EC 1.2.1.64
   H2O + NAD+ + 4-Hydroxybenzaldehyde -> 4-Hydroxybenzoate + 2 H+ + NADH  (cytosol)
   Genes: WP_040250031.1

7. 4-hydroxybenzoate--coenzyme A ligase (BCOALIG2), EC 6.2.1.27
   4-Hydroxybenzoate + ATP + CoA -> AMP + Diphosphate + 4 hydroxybenoyl CoA  (cytosol)
   Genes: WP_040252203.1

Genes: WP_040252203.1, WP_040246058.1, WP_040255419.1, WP_040250031.1, WP_040255456.1